Cardiolipin Biosynthesis CL(13:0/a-15:0/i-19:0/23:0) (SMP0196706)

Organism: Homo sapiens
Category: Metabolic

Summary
Cardiolipin (CL) is an important component of the inner mitochondrial membrane where it constitutes about 20% of the total lipid composition. It is essential for the optimal function of numerous enzymes that are involved in mitochondrial energy metabolism (Wikipedia). Cardiolipin biosynthesis occurs mainly in the mitochondria, but there also exists an alternative synthesis route for CDP-diacylglycerol that takes place in the endoplasmic reticulum. This second route may supplement this pathway. All membrane-localized enzymes are coloured dark green in the image. First, dihydroxyacetone phosphate (or glycerone phosphate) from glycolysis is used by the cytosolic enzyme glycerol-3-phosphate dehydrogenase [NAD(+)] to synthesize sn-glycerol 3-phosphate. Second, the mitochondrial outer membrane enzyme glycerol-3-phosphate acyltransferase esterifies an acyl-group to the sn-1 position of sn-glycerol 3-phosphate to form 1-acyl-sn-glycerol 3-phosphate (lysophosphatidic acid or LPA). Third, the enzyme 1-acyl-sn-glycerol-3-phosphate acyltransferase converts LPA into phosphatidic acid (PA or 1,2-diacyl-sn-glycerol 3-phosphate) by esterifying an acyl-group to the sn-2 position of the glycerol backbone. PA is then transferred to the inner mitochondrial membrane to continue cardiolipin synthesis. Fourth, magnesium-dependent phosphatidate cytidylyltransferase catalyzes the conversion of PA into CDP-diacylglycerol. Fifth, CDP-diacylglycerol--glycerol-3-phosphate 3-phosphatidyltransferase synthesizes phosphatidylglycerophosphate (PGP). Sixth, phosphatidylglycerophosphatase and protein-tyrosine phosphatase dephosphorylates PGP to form phosphatidylglycerol (PG). Last, cardiolipin synthase catalyzes the synthesis of cardiolipin by transferring a phosphatidyl group from a second CDP-diacylglycerol to PG. It requires a divalent metal cation cofactor.

References
PMID 16678169, PMID 21173190, PMID 22409430, PMID 18238778, PMID 16460752, PMID 24549054, PMID 7772607, PMID 14702039, PMID 17974005